Porphyrin and chlorophyll metabolism in Lactobacillus apis
Subsystem of Lactobacillus apis strain R-53131 (Tjmoutinho/Lactobacillus), a genome-scale metabolic model of Lactobacillus apis. It holds 17 reactions and 2 genes.
The model file names no subsystems; reactions are grouped by the subsystem or pathway that their identifiers have in BiGG, VMH, KEGG or MetaCyc, so a group may be only a fragment of its pathway.

- ATP + L-Glutamate + tRNA-Glu -> PPi + AMP + H+ + L-Glutamyl-tRNA-Glu in the cytosol. L-Glutamate:tRNA(Glu) ligase (AMP-forming) (EC 6.1.1.17, 6.1.1.24), encoded by 303541_._4_._peg_._1434.
- 2 H+ + Cobalt-precorrin 8 <-> Cobyrinate in the cytosol. precorrin-8X methylmutase (EC 5.4.1.2, 5.4.99.60), encoded by 303541_._4_._peg_._585.
- 3 H+ + Precorrin 8 <-> Hydrogenobyrinate in the cytosol. Precorrin 8X 11,12-methylmutase (EC 5.4.1.2, 5.4.99.61), encoded by 303541_._4_._peg_._585.
- 2 H2O + 4 fe3 -> O2 + 4 H+ + 4 Fe2+ in the cytosol. Fe(II):oxygen oxidoreductase (EC 1.16.3.1), no gene assigned.
- Sirohydrochlorin + Fe2+ -> 2 H+ + Siroheme in the cytosol. S-Adenosyl-L-methionine:uroporphyrin-III C-methyltransferase (EC 4.99.1.4), no gene assigned.
- Nicotinate ribonucleotide + Dimethylbenzimidazole -> H+ + Niacin + alpha-Ribazole 5'-phosphate in the cytosol. Nicotinate-nucleotide:dimethylbenzimidazole phospho-D-ribosyltransferase (EC 2.4.2.21), no gene assigned.
- H2O + alpha-Ribazole 5'-phosphate -> Phosphate + alpha-Ribazole in the cytosol. alpha-ribazole 5-phosphate phosphatase (EC 3.1.3.73), no gene assigned.
- alpha-Ribazole + Adenosylcobinamide-GDP -> H+ + GMP + Calomide in the cytosol. Adenosylcobalamin 5'-phosphate synthase (EC 2.7.8.26), no gene assigned.
- Heme + 2 H+ -> Protoporphyrin + Fe2+ in the cytosol. protoheme ferro-lyase (protoporphyrin-forming) (EC 4.99.1.1), no gene assigned.
- 6 H2O + 2 Protoporphyrin -> 3 O2 + 2 ProtoporphyrinogenIX in the cytosol. Protoporphyrinogen-IX:oxygen oxidoreductase (EC 1.3.3.4), no gene assigned.
- 2 H2O + 2 CO2 + ProtoporphyrinogenIX -> O2 + 2 H+ + CoproporphyrinogenIII in the cytosol. Coproporphyrinogen:oxygen oxidoreductase(decarboxylating) (EC 1.3.3.3), no gene assigned.
- 4 CO2 + CoproporphyrinogenIII -> 4 H+ + UroporphyrinogenIII in the cytosol. Uroporphyrinogen-III carboxy-lyase (EC 4.1.1.37), no gene assigned.
- 2 S-Adenosyl-L-methionine + UroporphyrinogenIII -> 2 S-Adenosyl-homocysteine + H+ + Precorrin 2 in the cytosol. S-Adenosyl-L-methionine:uroporphyrin-III C-methyltransferase (EC 2.1.1.107), no gene assigned.
- NAD + Precorrin 2 -> NADH + 2 H+ + Sirohydrochlorin in the cytosol. S-Adenosyl-L-methionine:uroporphyrin-III C-methyltransferase (EC 1.3.1.76), no gene assigned.
- ATP + H+ + Cobinamide -> Triphosphate + Adenosyl cobinamide in the cytosol. ATP:cobinamide Cobeta-adenosyltransferase (EC 2.5.1.17), no gene assigned.
- GTP + Adenosyl cobinamide -> GDP + H+ + Adenosyl cobinamide phosphate in the cytosol. rxn04413 (EC 2.7.1.156), no gene assigned.
- GTP + Adenosyl cobinamide phosphate -> PPi + H+ + Adenosylcobinamide-GDP in the cytosol. Adenosyl cobinamide phosphate guanyltransferase (EC 2.7.7.62), no gene assigned.